A KEGG organism pathway
Organism: Borreliella afzelii HLJ01 (Prokaryotes > Bacteria > Spirochaetota > Borreliella)
The steps and any description are KEGG's general ones. This genome's genes are matched to them by orthology.

Reactions
* UDP-N-acetyl-alpha-D-glucosamine => UDP-N-acetyl-3-(1-carboxyvinyl)-D-glucosamine. Phosphoenolpyruvate + UDP-N-acetyl-alpha-D-glucosamine <=> UDP-N-acetyl-3-(1-carboxyvinyl)-D-glucosamine + Orthophosphate (R00660, EC 2.5.1.7). Catalysed by UDP-N-acetylglucosamine 1-carboxyvinyltransferase: murA (BafHLJ01_0520).
* UDP-N-acetyl-3-(1-carboxyvinyl)-D-glucosamine => UDP-N-acetylmuramate. UDP-N-acetylmuramate + NAD+ <=> UDP-N-acetyl-3-(1-carboxyvinyl)-D-glucosamine + NADH + H+ (R03191, EC 1.3.1.98). Catalysed by UDP-N-acetylmuramate dehydrogenase: murB (BafHLJ01_0654).
* UDP-N-acetylmuramate => UDP-N-acetylmuramoyl-L-alanine. ATP + UDP-N-acetylmuramate + L-Alanine <=> ADP + Orthophosphate + UDP-N-acetylmuramoyl-L-alanine (R03193, EC 6.3.2.8). Catalysed by UDP-N-acetylmuramate--alanine ligase: murC (BafHLJ01_0902).
* UDP-N-acetylmuramoyl-L-alanine => UDP-N-acetylmuramoyl-L-alanyl-D-glutamate. ATP + UDP-N-acetylmuramoyl-L-alanine + D-Glutamate <=> ADP + Orthophosphate + UDP-N-acetylmuramoyl-L-alanyl-D-glutamate (R02783, EC 6.3.2.9). Catalysed by UDP-N-acetylmuramoylalanine--D-glutamate ligase: murD (BafHLJ01_0641).
* UDP-N-acetylmuramoyl-L-alanyl-gamma-D-glutamyl-L-lysine + D-Alanyl-D-alanine => UDPMurNAc(oyl-L-Ala-D-gamma-Glu-L-Lys-D-Ala-D-Ala). ATP + UDP-N-acetylmuramoyl-L-alanyl-gamma-D-glutamyl-L-lysine + D-Alanyl-D-alanine <=> ADP + Orthophosphate + UDPMurNAc(oyl-L-Ala-D-gamma-Glu-L-Lys-D-Ala-D-Ala) (R04573, EC 6.3.2.10). Catalysed by UDP-N-acetylmuramoyl-tripeptide--D-alanyl-D-alanine ligase: murF (BafHLJ01_0332).
* UDPMurNAc(oyl-L-Ala-D-gamma-Glu-L-Lys-D-Ala-D-Ala) + di-trans,poly-cis-Undecaprenyl phosphate => MurAc(oyl-L-Ala-D-gamma-Glu-L-Lys-D-Ala-D-Ala)-diphospho-undecaprenol. UDPMurNAc(oyl-L-Ala-D-gamma-Glu-L-Lys-D-Ala-D-Ala) + di-trans,poly-cis-Undecaprenyl phosphate <=> UMP + MurAc(oyl-L-Ala-D-gamma-Glu-L-Lys-D-Ala-D-Ala)-diphospho-undecaprenol (R05629, EC 2.7.8.13). Catalysed by phospho-N-acetylmuramoyl-pentapeptide-transferase: mraY (BafHLJ01_0331).
* MurAc(oyl-L-Ala-D-gamma-Glu-L-Lys-D-Ala-D-Ala)-diphospho-undecaprenol => Undecaprenyl-diphospho-N-acetylmuramoyl-(N-acetylglucosamine)-L-alanyl-gamma-D-glutamyl-L-lysyl-D-alanyl-D-alanine. MurAc(oyl-L-Ala-D-gamma-Glu-L-Lys-D-Ala-D-Ala)-diphospho-undecaprenol + UDP-N-acetyl-alpha-D-glucosamine <=> Undecaprenyl-diphospho-N-acetylmuramoyl-(N-acetylglucosamine)-L-alanyl-gamma-D-glutamyl-L-lysyl-D-alanyl-D-alanine + UDP (R05662, EC 2.4.1.227). Catalysed by UDP-N-acetylglucosamine--N-acetylmuramyl-(pentapeptide) pyrophosphoryl-undecaprenol N-acetylglucosamine transferase: murG (BafHLJ01_0844).
* UDP-N-acetylmuramoyl-L-alanyl-D-glutamate => UDP-N-acetylmuramoyl-L-alanyl-gamma-D-glutamyl-meso-2,6-diaminopimelate. ATP + UDP-N-acetylmuramoyl-L-alanyl-D-glutamate + meso-2,6-Diaminoheptanedioate <=> ADP + Orthophosphate + UDP-N-acetylmuramoyl-L-alanyl-gamma-D-glutamyl-meso-2,6-diaminopimelate (R02788, EC 6.3.2.13). Catalysed by UDP-N-acetylmuramoyl-L-alanyl-D-glutamate--2,6-diaminopimelate ligase: murE (BafHLJ01_0210).
* UDP-N-acetylmuramoyl-L-alanyl-gamma-D-glutamyl-meso-2,6-diaminopimelate + D-Alanyl-D-alanine => UDP-N-acetylmuramoyl-L-alanyl-D-glutamyl-6-carboxy-L-lysyl-D-alanyl-D-alanine. ATP + UDP-N-acetylmuramoyl-L-alanyl-gamma-D-glutamyl-meso-2,6-diaminopimelate + D-Alanyl-D-alanine <=> ADP + Orthophosphate + UDP-N-acetylmuramoyl-L-alanyl-D-glutamyl-6-carboxy-L-lysyl-D-alanyl-D-alanine (R04617, EC 6.3.2.10). Catalysed by UDP-N-acetylmuramoyl-tripeptide--D-alanyl-D-alanine ligase: murF.
* UDP-N-acetylmuramoyl-L-alanyl-D-glutamyl-6-carboxy-L-lysyl-D-alanyl-D-alanine + di-trans,poly-cis-Undecaprenyl phosphate => Undecaprenyl-diphospho-N-acetylmuramoyl-L-alanyl-D-glutamyl-meso-2,6-diaminopimeloyl-D-alanyl-D-alanine. UDP-N-acetylmuramoyl-L-alanyl-D-glutamyl-6-carboxy-L-lysyl-D-alanyl-D-alanine + di-trans,poly-cis-Undecaprenyl phosphate <=> UMP + Undecaprenyl-diphospho-N-acetylmuramoyl-L-alanyl-D-glutamyl-meso-2,6-diaminopimeloyl-D-alanyl-D-alanine (R05630, EC 2.7.8.13). Catalysed by phospho-N-acetylmuramoyl-pentapeptide-transferase: mraY.
* Undecaprenyl-diphospho-N-acetylmuramoyl-L-alanyl-D-glutamyl-meso-2,6-diaminopimeloyl-D-alanyl-D-alanine => Undecaprenyl-diphospho-N-acetylmuramoyl-(N-acetylglucosamine)-L-alanyl-D-glutamyl-meso-2,6-diaminopimeloyl-D-alanyl-D-alanine. Undecaprenyl-diphospho-N-acetylmuramoyl-L-alanyl-D-glutamyl-meso-2,6-diaminopimeloyl-D-alanyl-D-alanine + UDP-N-acetyl-alpha-D-glucosamine <=> Undecaprenyl-diphospho-N-acetylmuramoyl-(N-acetylglucosamine)-L-alanyl-D-glutamyl-meso-2,6-diaminopimeloyl-D-alanyl-D-alanine + UDP (R05032, EC 2.4.1.227). Catalysed by UDP-N-acetylglucosamine--N-acetylmuramyl-(pentapeptide) pyrophosphoryl-undecaprenol N-acetylglucosamine transferase: murG.
* UDP-N-acetyl-3-(1-carboxyvinyl)-D-glucosamine => UDP-N-acetylmuramate. UDP-N-acetylmuramate + NADP+ <=> UDP-N-acetyl-3-(1-carboxyvinyl)-D-glucosamine + NADPH + H+ (R03192, EC 1.3.1.98). Catalysed by UDP-N-acetylmuramate dehydrogenase: murB.
* D-Alanine <=> D-Alanyl-D-alanine. ATP + 2 D-Alanine <=> ADP + Orthophosphate + D-Alanyl-D-alanine (R01150, EC 6.3.2.4). Catalysed by D-alanine-D-alanine ligase: ddlA (BafHLJ01_0209).
* trans,trans-Farnesyl diphosphate => di-trans,poly-cis-Undecaprenyl diphosphate. trans,trans-Farnesyl diphosphate + 8 Isopentenyl diphosphate <=> di-trans,poly-cis-Undecaprenyl diphosphate + 8 Diphosphate (R06447, EC 2.5.1.31). Catalysed by undecaprenyl diphosphate synthase: BafHLJ01_0125.
* di-trans,poly-cis-Undecaprenyl diphosphate => di-trans,poly-cis-Undecaprenyl phosphate. di-trans,poly-cis-Undecaprenyl diphosphate + H2O <=> di-trans,poly-cis-Undecaprenyl phosphate + Orthophosphate (R05627, EC 3.6.1.27). Catalysed by undecaprenyl-diphosphatase: bacA (BafHLJ01_0281).

Other genes on the map
* pbp-3 (BafHLJ01_0803): penicillin-binding protein [K05366; EC 2.4.99.28, 3.4.16.4]
* pbp-2 (BafHLJ01_0789): penicillin-binding protein [K05515; EC 3.4.16.4]
* pbp-1 (BafHLJ01_0141): penicillin-binding protein [K03587; EC 3.4.16.4]
* dacA (BafHLJ01_0661): serine-type D-Ala-D-Ala carboxypeptidase [K07258; EC 3.4.16.4]
* BafHLJ01_0638: hypothetical protein [K07260; EC 3.4.17.14]

The pathway described above: Peptidoglycan biosynthesis - Borreliella afzelii HLJ01
KEGG pathway bafh00550
Class: Metabolism > Glycan biosynthesis and metabolism

Peptidoglycan is a macromolecule made of long aminosugar strands cross-linked by short peptides. It forms the cell wall in bacteria surrounding the cytoplasmic membrane. The glycan strands are typically comprised of repeating N-acetylglucosamine (GlcNAc) and N-acetylmuramic acid (MurNAc) disaccharides. Each MurNAc is linked to a peptide of three to five amino acid residues. Disaccharide subunits are first assembled on the cytoplasmic side of the bacterial membrane on a polyisoprenoid anchor (lipid I and II). Polymerization of disaccharide subunits by transglycosylases and cross-linking of glycan strands by transpeptidases occur on the other side of the membrane. Bacterial cell wall biosynthesis inhibitors form a major class of antibiotics.
